Cardiolipin Biosynthesis CL(a-13:0/a-15:0/18:0/i-24:0) (SMP0411372)

Organism: Mus musculus
Category: Metabolite Pathway / Metabolic

Summary:
Cardiolipin (CL) is an important component of the inner mitochondrial membrane where it constitutes about 20% of the total lipid composition. It is essential for the optimal function of numerous enzymes that are involved in mitochondrial energy metabolism (Wikipedia). Cardiolipin biosynthesis occurs mainly in the mitochondria, but there also exists an alternative synthesis route for CDP-diacylglycerol that takes place in the endoplasmic reticulum. This second route may supplement this pathway. All membrane-localized enzymes are coloured dark green in the image. First, dihydroxyacetone phosphate (or glycerone phosphate) from glycolysis is used by the cytosolic enzyme glycerol-3-phosphate dehydrogenase [NAD(+)] to synthesize sn-glycerol 3-phosphate. Second, the mitochondrial outer membrane enzyme glycerol-3-phosphate acyltransferase esterifies an acyl-group to the sn-1 position of sn-glycerol 3-phosphate to form 1-acyl-sn-glycerol 3-phosphate (lysophosphatidic acid or LPA). Third, the enzyme 1-acyl-sn-glycerol-3-phosphate acyltransferase converts LPA into phosphatidic acid (PA or 1,2-diacyl-sn-glycerol 3-phosphate) by esterifying an acyl-group to the sn-2 position of the glycerol backbone. PA is then transferred to the inner mitochondrial membrane to continue cardiolipin synthesis. Fourth, magnesium-dependent phosphatidate cytidylyltransferase catalyzes the conversion of PA into CDP-diacylglycerol. Fifth, CDP-diacylglycerol--glycerol-3-phosphate 3-phosphatidyltransferase synthesizes phosphatidylglycerophosphate (PGP). Sixth, phosphatidylglycerophosphatase and protein-tyrosine phosphatase dephosphorylates PGP to form phosphatidylglycerol (PG). Last, cardiolipin synthase catalyzes the synthesis of cardiolipin by transferring a phosphatidyl group from a second CDP-diacylglycerol to PG. It requires a divalent metal cation cofactor.

Proteins:
Glycerol-3-phosphate dehydrogenase [NAD(+)], cytoplasmic (Gpd1, P13707); Glycerol-3-phosphate dehydrogenase [NAD(+)], cytoplasmic (Gpd1, Q5DTS5); 1-Acyl-sn-glycerol-3-phosphate acyltransferase epsilon (Agpat5, Q9D1E8); 1-acyl-sn-glycerol-3-phosphate acyltransferase epsilon (Agpat5, Q8CGN6); Phosphatidate cytidylyltransferase 2 (Cds2, Q99L43); Phosphatidate cytidylyltransferase 2 (Cds2, Q6NSU1); CDP-diacylglycerol--glycerol-3-phosphate 3-phosphatidyltransferase, mitochondrial (Pgs1, Q8BHF7); CDP-diacylglycerol--glycerol-3-phosphate 3-phosphatidyltransferase, mitochondrial (Pgs1, Q8R4R7); Phosphatidylglycerophosphatase and protein-tyrosine phosphatase 1 (Ptpmt1, Q66GT5); Phosphatidylglycerophosphatase and protein-tyrosine phosphatase 1 (Ptpmt1, Q9D622); Glycerol-3-phosphate acyltransferase; Cardiolipin synthase

Genes in the diagram:
Gpam, Crls1

Metabolites:
Anteisopentadecanoyl-CoA; Anteisotridecanoyl-CoA; CDP-DG(a-13:0/a-15:0); Coenzyme A; Cytidine monophosphate; Cytidine triphosphate; Dihydroxyacetone phosphate; Glycerol 3-phosphate; Hydrogen Ion; LysoPA(a-13:0/0:0); NAD; NADH; PA(a-13:0/a-15:0); PG(16:0/16:0); PGP(a-13:0/a-15:0); Phosphate; Pyrophosphate; Water

Reactions among these elements:
1. Dihydroxyacetone phosphate + NADH => Glycerol 3-phosphate + NAD; catalysed by Glycerol-3-phosphate dehydrogenase [NAD(+)], cytoplasmic (Gpd1)
2. Anteisotridecanoyl-CoA + Glycerol 3-phosphate => Coenzyme A + LysoPA(a-13:0/0:0); catalysed by Glycerol-3-phosphate acyltransferase
3. LysoPA(a-13:0/0:0) + Anteisopentadecanoyl-CoA => PA(a-13:0/a-15:0) + Coenzyme A; catalysed by 1-Acyl-sn-glycerol-3-phosphate acyltransferase epsilon
4. Cytidine triphosphate + PA(a-13:0/a-15:0) => Pyrophosphate + CDP-DG(a-13:0/a-15:0); catalysed by Phosphatidate cytidylyltransferase 2
5. CDP-DG(a-13:0/a-15:0) + Glycerol 3-phosphate => PGP(a-13:0/a-15:0) + Cytidine monophosphate; catalysed by CDP-diacylglycerol--glycerol-3-phosphate 3-phosphatidyltransferase, mitochondrial

References:
PMID 3027100, PMID 3755721, PMID 3015943, PMID 1721057, PMID 16682971, PMID 16141072